Tyrosine metabolism in Mucispirillum schaedleri ASF457
Subsystem of EMBL GEMs Mucispirillum schaedleri ASF457, a genome-scale metabolic model of Mucispirillum schaedleri ASF457. It holds 3 reactions and 1 gene.
The model file names no subsystems; reactions are grouped by the subsystem or pathway that their identifiers have in BiGG, VMH, KEGG or MetaCyc, so a group may be only a fragment of its pathway.

1. 4 carboxy 2 hydroxymuconate 6 semialdehyde dehydrogenase, EC 1.2.1.60
   H2O + NAD+ + 2-Hydroxy-5-carboxymethylmuconate-Semialdehyde → 2 H+ + NADH + 5-Carboxymethyl-2-hydroxymuconate  (cytosol)

2. 2-hydroxyhepta-2,4-diene-1,7-dioate isomerase
   2-Hydroxyhepta-2-4-dienedioate ⇌ 2-Oxohept-3-ene-1,7-dioate  (cytosol)
   Genes: WP_023275513.1

3. 2-oxo-hept-3-ene-1,7-dioate hydratase, EC 4.2.1.-
   H2O + 2-Oxohept-3-ene-1,7-dioate → 2,4-Dihydroxyhept-2-enedioate  (cytosol)